# Mismatch repair - Corynebacterium ulcerans 131002
KEGG pathway cuj03430
Organism: Corynebacterium ulcerans 131002 (Prokaryotes > Bacteria > Actinomycetota > Corynebacterium)
The steps and any description are KEGG's general ones. This genome's genes are matched to them by orthology.
Class: Genetic Information Processing > Replication and repair

[Genes]
* pcrA (CUL131002_0699): ATP-dependent DNA helicase [K03657; EC 5.6.2.4]
* uvrD2 (CUL131002_0599): DNA helicase II [K03657; EC 5.6.2.4]
* uvrD3 (CUL131002_0602): DNA helicase II [K03657; EC 5.6.2.4]
* xseA (CUL131002_0803c): Exodeoxyribonuclease 7 large subunit [K03601; EC 3.1.11.6]
* xseB (CUL131002_0802c): Exodeoxyribonuclease 7 small subunit [K03602; EC 3.1.11.6]
* CUL131002_1715c: Single-stranded DNA-binding protein [K03111]
* ssb1 (CUL131002_2153c): Single-stranded DNA-binding protein [K03111]
* CUL131002_1485c: DNA polymerase III subunit alpha [K02337; EC 2.7.7.7]
* dnaN (CUL131002_0002): DNA polymerase III subunit beta [K02338; EC 2.7.7.7]
* dnaX1 (CUL131002_0194): DNA polymerase III gamma and tau subunit [K02343; EC 2.7.7.7]
* holA (CUL131002_1670c): DNA polymerase III delta subunit [K02340; EC 2.7.7.7]
* dnaX2 (CUL131002_0270): DNA polymerase III subunit gamma/tau [K02341; EC 2.7.7.7]
* polC (CUL131002_1477): DNA polymerase III subunit epsilon [K02342; EC 2.7.7.7]
* dnaQ (CUL131002_0206c): DNA polymerase III epsilon subunit [K02342; EC 2.7.7.7]
* dnaQ2 (CUL131002_0935c): DNA polymerase III subunit epsilon [K02342; EC 2.7.7.7]
* dnaQ3 (CUL131002_0969): DNA polymerase III subunit epsilon [K02342; EC 2.7.7.7]
* ligA (CUL131002_0936): DNA ligase [K01972; EC 6.5.1.2]
